Cardiolipin Biosynthesis CL(14:0/20:5(5Z,8Z,11Z,14Z,17Z)/18:4(6Z,9Z,12Z,15Z)/14:0) (SMP0202319)

Organism: Homo sapiens
Category: Metabolite Pathway / Metabolic

Summary:
Cardiolipin (CL) is an important component of the inner mitochondrial membrane where it constitutes about 20% of the total lipid composition. It is essential for the optimal function of numerous enzymes that are involved in mitochondrial energy metabolism (Wikipedia). Cardiolipin biosynthesis occurs mainly in the mitochondria, but there also exists an alternative synthesis route for CDP-diacylglycerol that takes place in the endoplasmic reticulum. This second route may supplement this pathway. All membrane-localized enzymes are coloured dark green in the image. First, dihydroxyacetone phosphate (or glycerone phosphate) from glycolysis is used by the cytosolic enzyme glycerol-3-phosphate dehydrogenase [NAD(+)] to synthesize sn-glycerol 3-phosphate. Second, the mitochondrial outer membrane enzyme glycerol-3-phosphate acyltransferase esterifies an acyl-group to the sn-1 position of sn-glycerol 3-phosphate to form 1-acyl-sn-glycerol 3-phosphate (lysophosphatidic acid or LPA). Third, the enzyme 1-acyl-sn-glycerol-3-phosphate acyltransferase converts LPA into phosphatidic acid (PA or 1,2-diacyl-sn-glycerol 3-phosphate) by esterifying an acyl-group to the sn-2 position of the glycerol backbone. PA is then transferred to the inner mitochondrial membrane to continue cardiolipin synthesis. Fourth, magnesium-dependent phosphatidate cytidylyltransferase catalyzes the conversion of PA into CDP-diacylglycerol. Fifth, CDP-diacylglycerol--glycerol-3-phosphate 3-phosphatidyltransferase synthesizes phosphatidylglycerophosphate (PGP). Sixth, phosphatidylglycerophosphatase and protein-tyrosine phosphatase dephosphorylates PGP to form phosphatidylglycerol (PG). Last, cardiolipin synthase catalyzes the synthesis of cardiolipin by transferring a phosphatidyl group from a second CDP-diacylglycerol to PG. It requires a divalent metal cation cofactor.

Reactions among these elements:
1. Dihydroxyacetone phosphate + NADH => Glycerol 3-phosphate + NAD; catalyst: Glycerol-3-phosphate dehydrogenase [NAD(+)], cytoplasmic (GPD1)
2. CDP-DG(14:0/20:5(5Z,8Z,11Z,14Z,17Z)) + Glycerol 3-phosphate => PGP(14:0/20:5(5Z,8Z,11Z,14Z,17Z)) + Cytidine monophosphate; catalyst: CDP-diacylglycerol--glycerol-3-phosphate 3-phosphatidyltransferase, mitochondrial
3. Tetradecanoyl-CoA  + Glycerol 3-phosphate => Coenzyme A + LysoPA(14:0/0:0); catalyst: Glycerol-3-phosphate acyltransferase (GPAM), glycerol-3-phosphate acyltransferase
4. LysoPA(14:0/0:0) + Eicosapentaenoyl-CoA => Coenzyme A + PA(14:0/20:5(5Z,8Z,11Z,14Z,17Z)); catalyst: 1-Acyl-sn-glycerol-3-phosphate acyltransferase epsilon

Proteins:
Glycerol-3-phosphate dehydrogenase [NAD(+)], cytoplasmic (GPD1, P21695); 1-Acyl-sn-glycerol-3-phosphate acyltransferase epsilon (AGPAT5, Q9NUQ2); Phosphatidate cytidylyltransferase 2 (CDS2, O95674); CDP-diacylglycerol--glycerol-3-phosphate 3-phosphatidyltransferase, mitochondrial (PGS1, Q32NB8); Phosphatidylglycerophosphatase and protein-tyrosine phosphatase 1 (PTPMT1, Q8WUK0); Cardiolipin synthase (CRLS1, Q9UJA2); Glycerol-3-phosphate acyltransferase

Genes in the diagram:
GPAM

Metabolites:
CDP-DG(14:0/20:5(5Z,8Z,11Z,14Z,17Z)); Coenzyme A; Cytidine monophosphate; Cytidine triphosphate; Dihydroxyacetone phosphate; Eicosapentaenoyl-CoA; Glycerol 3-phosphate; Hydrogen Ion; LysoPA(14:0/0:0); NAD; NADH; PA(14:0/20:5(5Z,8Z,11Z,14Z,17Z)); PG(16:0/16:0); PGP(14:0/20:5(5Z,8Z,11Z,14Z,17Z)); Phosphate; Pyrophosphate; Tetradecanoyl-CoA ; Water

References:
PMID 16678169, PMID 21173190, PMID 22409430, PMID 16460752, PMID 24549054, PMID 7772607, PMID 14702039, PMID 17974005